# Cardiolipin Biosynthesis CL(15:0/i-21:0/i-21:0/24:0) (SMP0205618)

Organism: Homo sapiens
Category: Metabolic

## Description
Cardiolipin (CL) is an important component of the inner mitochondrial membrane where it constitutes about 20% of the total lipid composition. It is essential for the optimal function of numerous enzymes that are involved in mitochondrial energy metabolism (Wikipedia). Cardiolipin biosynthesis occurs mainly in the mitochondria, but there also exists an alternative synthesis route for CDP-diacylglycerol that takes place in the endoplasmic reticulum. This second route may supplement this pathway. All membrane-localized enzymes are coloured dark green in the image. First, dihydroxyacetone phosphate (or glycerone phosphate) from glycolysis is used by the cytosolic enzyme glycerol-3-phosphate dehydrogenase [NAD(+)] to synthesize sn-glycerol 3-phosphate. Second, the mitochondrial outer membrane enzyme glycerol-3-phosphate acyltransferase esterifies an acyl-group to the sn-1 position of sn-glycerol 3-phosphate to form 1-acyl-sn-glycerol 3-phosphate (lysophosphatidic acid or LPA). Third, the enzyme 1-acyl-sn-glycerol-3-phosphate acyltransferase converts LPA into phosphatidic acid (PA or 1,2-diacyl-sn-glycerol 3-phosphate) by esterifying an acyl-group to the sn-2 position of the glycerol backbone. PA is then transferred to the inner mitochondrial membrane to continue cardiolipin synthesis. Fourth, magnesium-dependent phosphatidate cytidylyltransferase catalyzes the conversion of PA into CDP-diacylglycerol. Fifth, CDP-diacylglycerol--glycerol-3-phosphate 3-phosphatidyltransferase synthesizes phosphatidylglycerophosphate (PGP). Sixth, phosphatidylglycerophosphatase and protein-tyrosine phosphatase dephosphorylates PGP to form phosphatidylglycerol (PG). Last, cardiolipin synthase catalyzes the synthesis of cardiolipin by transferring a phosphatidyl group from a second CDP-diacylglycerol to PG. It requires a divalent metal cation cofactor.

## References
PMID 16678169, PMID 21173190, PMID 22409430, PMID 18238778, PMID 16460752, PMID 24549054, PMID 7772607, PMID 14702039, PMID 17974005